Pathway: Vitamin B6 metabolism - Bartonella sp. Raccoon60
KEGG pathway barr00750
Organism: Bartonella sp. Raccoon60 (Prokaryotes > Bacteria > Alphaproteobacteria > Bartonella)
Genes are placed on KEGG's reference pathway by orthology. The organism may not use every step.
Class: Metabolism > Metabolism of cofactors and vitamins

[Pyridoxal phosphate biosynthesis, erythrose-4P => pyridoxal-P (module M00124, partly present)]
Step 1: D-Erythrose 4-phosphate <=> 4-Phospho-D-erythronate. Reaction R01825. No gene is listed for this step.
Step 2: 4-Phospho-D-erythronate <=> 2-Oxo-3-hydroxy-4-phosphobutanoate. Reaction R04210. No gene is listed for this step.
Step 3: 2-Oxo-3-hydroxy-4-phosphobutanoate <=> O-Phospho-4-hydroxy-L-threonine. Reaction R05085. No gene is listed for this step.
Step 4: O-Phospho-4-hydroxy-L-threonine => 2-Amino-3-oxo-4-phosphonooxybutyrate. O-Phospho-4-hydroxy-L-threonine + NAD+ <=> 2-Amino-3-oxo-4-phosphonooxybutyrate + NADH + H+ (R05681, EC 1.1.1.262). Catalysed by 4-hydroxythreonine-4-phosphate dehydrogenase: Bra60_008020.
Step 5: 2-Amino-3-oxo-4-phosphonooxybutyrate => 3-Amino-2-oxopropyl phosphate. 2-Amino-3-oxo-4-phosphonooxybutyrate <=> 3-Amino-2-oxopropyl phosphate + CO2 (R07406, EC 1.1.1.262). Catalysed by 4-hydroxythreonine-4-phosphate dehydrogenase: Bra60_008020.
Step 6: 3-Amino-2-oxopropyl phosphate => Pyridoxine phosphate. 3-Amino-2-oxopropyl phosphate + 1-Deoxy-D-xylulose 5-phosphate <=> Pyridoxine phosphate + Orthophosphate + 2 H2O (R05838, EC 2.6.99.2). Catalysed by pyridoxine 5-phosphate synthase: Bra60_003250.
Step 7: Pyridoxine phosphate => Pyridoxal phosphate. Pyridoxine phosphate + Oxygen <=> Hydrogen peroxide + Pyridoxal phosphate (R00278, EC 1.4.3.5). Catalysed by pyridoxamine 5'-phosphate oxidase: Bra60_009210.

[Further reactions]
- Pyridoxine <=> Pyridoxal. Pyridoxine + Oxygen <=> Pyridoxal + Hydrogen peroxide (R01711, EC 1.4.3.5). Catalysed by pyridoxamine 5'-phosphate oxidase: Bra60_009210.
- Pyridoxamine phosphate => Pyridoxal phosphate. Pyridoxamine phosphate + H2O + Oxygen <=> Pyridoxal phosphate + Ammonia + Hydrogen peroxide (R00277, EC 1.4.3.5). Catalysed by pyridoxamine 5'-phosphate oxidase: Bra60_009210.
- Pyridoxamine <=> Pyridoxal. Pyridoxamine + H2O + Oxygen <=> Pyridoxal + Ammonia + Hydrogen peroxide (R01710, EC 1.4.3.5). Catalysed by pyridoxamine 5'-phosphate oxidase: Bra60_009210.
